One subsystem of 1674146.69 (emmamglass/ProbioticsAndWomensHealth), a genome-scale metabolic model of Borreliella mayonii: 5 reactions and 3 genes.
The model file names no subsystems; reactions are grouped by the subsystem or pathway that their identifiers have in BiGG, VMH, KEGG or MetaCyc, so a group may be only a fragment of its pathway.
Identifiers like hht:F506_08165 are KEGG genes, often of other species, which seem to stand in for this genome's matching genes.

1. ASNN, EC 3.5.1.1, 3.5.1.38
   L-Asparagine + H2O => L-Aspartate + NH3  (cytosol)
   Genes: hht:F506_08165

2. L-Aspartate ammonia-lyase, EC 3.5.1.38, 4.3.1.1
   L-Aspartate <=> NH3 + Fumarate  (cytosol)

3. GLUN, EC 3.5.1.2, 3.5.1.38, 6.3.5.4
   H2O + L-Glutamine => NH3 + L-Glutamate  (cytosol)
   Genes: hht:F506_08165 or haxi:HAALTHF_04080n

4. 2-Oxosuccinamate amidohydrolase, EC 3.5.1.-, 3.5.1.3
   2-Oxosuccinamate + H2O <=> Oxaloacetate + NH3  (cytosol)
   Genes: hgn:E6W36_08880

5. 2-Oxoglutaramate amidohydrolase, EC 3.5.1.-, 3.5.1.111, 3.5.1.3
   2-Oxoglutaramate + H2O <=> 2-Oxoglutarate + NH3  (cytosol)
   Genes: hgn:E6W36_08880

Genes: hht:F506_08165, haxi:HAALTHF_04080n, hgn:E6W36_08880

Subsystem: Alanine, aspartate and glutamate metabolism